One subsystem of filtered-Reactions.tbl (DriesClose/Validation-PaRMMoSaHN), a genome-scale metabolic model of an organism or community that the file does not name: 3 reactions and 1 gene.

reaction | equation | compartment | EC | gene rule | PMID
ATP:lipoate adenylyltransferase | ATP + Lipoate → PPi + Lipoyl-AMP | cytosol | 6.3.1.20, 2.7.7.63 | EABAIN_00245 | -
rxn07585 | Lipoyl-AMP + Apoprotein → 2 H+ + AMP + Protein N6-(lipoyl)lysine | cytosol | 6.3.1.20, 2.7.7.63 | EABAIN_00245 | -
ATP:lipoate adenylyltransferase | ATP + (R)-Lipoic acid → PPi + Lipoyl-AMP | cytosol | 6.3.1.20, 2.7.7.63 | EABAIN_00245 | -

Subsystem: lipoate salvage I